Glutathione metabolism in Lacticaseibacillus paracasei
Subsystem of Lactobacillus paracasei strain DSM 20207 (Tjmoutinho/Lactobacillus), a genome-scale metabolic model of Lacticaseibacillus paracasei. It holds 5 reactions and 6 genes.
The model file names no subsystems; reactions are grouped by the subsystem or pathway that their identifiers have in BiGG, VMH, KEGG or MetaCyc, so a group may be only a fragment of its pathway.

1. L-cysteinylglycine dipeptidase (rxn00650_c), EC 3.4.11.1, 3.4.11.2, 3.4.11.23
   H2O + Cys-Gly <=> Glycine + L-Cysteine  (cytosol)
   Genes: 1597_._16_._peg_._2380 or (1597_._16_._peg_._1846 or 1597_._16_._peg_._442)

2. L-Glutamate:L-cysteine gamma-ligase (ADP-forming) (rxn00646_c), EC 6.3.2.2
   ATP + L-Glutamate + L-Cysteine => ADP + Phosphate + H+ + gamma-Glutamylcysteine  (cytosol)
   Genes: 1597_._16_._peg_._1474

3. glutathione gamma-glutamylaminopeptidase (rxn00350_c), EC 2.3.2.2, 3.4.19.13
   L-Glutamate + Cys-Gly => H2O + GSH  (cytosol)

4. Glutathione:hydrogen-peroxide oxidoreductase (rxn00205_c), EC 1.11.1.9
   H2O2 + 2 GSH => 2 H2O + Oxidized glutathione  (cytosol)
   Genes: 1597_._16_._peg_._1114 or 1597_._16_._peg_._1114

5. Thiosulfate:thiol sulfurtransferase (rxn06060_c), EC 2.8.1.3
   2 GSH + H2S2O3 <=> H+ + Sulfite + Oxidized glutathione + H2S  (cytosol)
   Genes: 1597_._16_._peg_._249

Genes: 1597_._16_._peg_._1474, 1597_._16_._peg_._2380, 1597_._16_._peg_._1846, 1597_._16_._peg_._442, 1597_._16_._peg_._1114, 1597_._16_._peg_._249